AGORA2 Staphylococcus aureus M0999: Aminosugar metabolism
Organism: Staphylococcus aureus M0999
13 reactions and 16 genes.

reaction | equation | compartment | EC | gene rule | PMID
ACNML: N-Acetylneuraminate lyase | N-acetylneuraminate → N-acetyl-D-mannosamine + Pyruvate | cytosol | 4.1.3.3 | U3Y_RS05330 | -
AMANK: N-Acetyl-D-Mannosamine Kinase | N-acetyl-D-mannosamine + ATP → N-acetyl-D-mannosamine 6-phosphate(2-) + ADP + H+ | cytosol | 2.7.1.60 | U3Y_RS05335 | -
AMANAPEr: N-acetylmannosamine 6-phosphate epimerase | N-acetyl-D-mannosamine 6-phosphate(2-) ⇌ N-acetyl-D-glucosamine 6-phosphate(2-) | cytosol | 5.1.3.9 | U3Y_RS05345 | -
AGDC: N-Acetylglucosamine-6-Phosphate Deacetylase | N-acetyl-D-glucosamine 6-phosphate(2-) + H2O → Acetate + D-Glucosamine 6-phosphate | cytosol | 3.5.1.25 | U3Y_RS07255 | -
G6PDA: Glucosamine-6-Phosphate Deaminase | D-Glucosamine 6-phosphate + H2O → D-Fructose 6-phosphate + Ammonium | cytosol | 3.5.99.6 | U3Y_RS06605 | -
GF6PTA: Glutamine-Fructose-6-Phosphate Transaminase | D-Fructose 6-phosphate + L-glutamine → D-Glucosamine 6-phosphate + L-glutamate | cytosol | 2.6.1.16 | 1158706.3.2065.peg | -
UAG2EMA: UDP-N-acetyl-D-glucosamine 2-epimerase (Hydrolysis) | H2O + UDP-N-acetyl-alpha-D-glucosamine(2-) ⇌ N-acetyl-D-mannosamine + H+ + UDP | cytosol | 3.2.1.183, 5.1.3.14, 5.1.3.7 | U3Y_RS04595 or U3Y_RS14225 or U3Y_RS04550 | -
UAGDP: UDP-N-Acetylglucosamine Diphosphorylase | N-Acetyl-D-glucosamine 1-phosphate + H+ + UTP → Diphosphate + UDP-N-acetyl-alpha-D-glucosamine(2-) | cytosol | 2.7.7.23 | 1158706.3.440_5_4.peg | -
UAG2E: UDP-N-acetylglucosamine 2-epimerase | UDP-N-acetyl-alpha-D-glucosamine(2-) ⇌ UDP-N-acetyl-D-mannosamine | cytosol | 5.1.3.14 | U3Y_RS04550 or U3Y_RS04595 or U3Y_RS14225 | -
UACMAMAT: beta-1,4-N-acetylmannosaminyltransferase | UDP-N-acetyl-D-mannosamine + Undecaprenyl diphospho N-acetyl-glucosamine ⇌ N-Acetyl-beta-D-mannosaminyl-1,4-N-acetyl-D- glucosaminyldiphosphoundecaprenol + H+ + UDP | cytosol | 2.4.1.187 | U3Y_RS06930 | -
UACMAMO: UDP-N-acetyl-D-mannosamine oxidoreductase | H2O + 2 NAD+ + UDP-N-acetyl-D-mannosamine → 3 H+ + 2 NADH + UDP-N-acetyl-D-mannosaminouronate | cytosol | 1.1.1.336 | U3Y_RS04590 | -
UAG4E: UDP-N-Acetylglucosamine 4-Epimerase | UDP-N-acetyl-alpha-D-glucosamine(2-) ⇌ UDP-N-acetyl-D-galactosamine(2-) | cytosol | 5.1.3.7 | U3Y_RS04585 or U3Y_RS04410 | -
UAGCVT_r: UDP-N-acetylglucosamine 1-carboxyvinyltransferase (EC 2.5.1.7) | Phosphoenolpyruvate + UDP-N-acetyl-alpha-D-glucosamine(2-) ⇌ phosphate + UDP-N-acetyl-3-O-(1-carboxyvinyl)-D-glucosamine | cytosol | 2.5.1.7 | U3Y_RS14170 or U3Y_RS14290 | -